# Vancomycin resistance - Corynebacterium pseudotuberculosis P54B96
KEGG pathway cpp01502
Organism: Corynebacterium pseudotuberculosis P54B96 (Prokaryotes > Bacteria > Actinomycetota > Corynebacterium)
Derived from the reference map by orthology, which does not show that the pathway is active here.
Class: Human Diseases > Drug resistance: antimicrobial

## Genes
  ddl (CpP54B96_0926): D-alanyl-alanine synthetase A [K01921; EC 6.3.2.4]
  alr (CpP54B96_0415): Alanine racemase [K01775; EC 5.1.1.1]
  murF (CpP54B96_1418): UDP-N-acetylmuramoylalanyl-D-glutamyl-2,6-diamino pimelate--D-alanyl-D-alanyl ligase [K01929; EC 6.3.2.10]
  mraY (CpP54B96_1417): Phospho-N-acetylmuramoyl-pentapeptide-transferase [K01000; EC 2.7.8.13]
  murG (CpP54B96_1414): N-acetyl glucosaminyl transferase [K02563; EC 2.4.1.227]
